Cardiolipin Biosynthesis CL(18:1(9Z)/18:3(6Z,9Z,12Z)/18:3(6Z,9Z,12Z)/18:3(6Z,9Z,12Z)) (SMP0084912, PW085930)

Organism: Caenorhabditis elegans
Category: Metabolite Pathway / Metabolic

Description
Cardiolipin (CL) is an important component of the inner mitochondrial membrane where it constitutes about 20% of the total lipid composition. It is essential for the optimal function of numerous enzymes that are involved in mitochondrial energy metabolism (Wikipedia). Cardiolipin biosynthesis occurs mainly in the mitochondria, but there also exists an alternative synthesis route for CDP-diacylglycerol that takes place in the endoplasmic reticulum. This second route may supplement this pathway. All membrane-localized enzymes are coloured dark green in the image. First, dihydroxyacetone phosphate (or glycerone phosphate) from glycolysis is used by the cytosolic enzyme glycerol-3-phosphate dehydrogenase [NAD(+)] to synthesize sn-glycerol 3-phosphate. Second, the mitochondrial outer membrane enzyme glycerol-3-phosphate acyltransferase esterifies an acyl-group to the sn-1 position of sn-glycerol 3-phosphate to form 1-acyl-sn-glycerol 3-phosphate (lysophosphatidic acid or LPA). Third, the enzyme 1-acyl-sn-glycerol-3-phosphate acyltransferase converts LPA into phosphatidic acid (PA or 1,2-diacyl-sn-glycerol 3-phosphate) by esterifying an acyl-group to the sn-2 position of the glycerol backbone. PA is then transferred to the inner mitochondrial membrane to continue cardiolipin synthesis. Fourth, magnesium-dependent phosphatidate cytidylyltransferase catalyzes the conversion of PA into CDP-diacylglycerol. Fifth, CDP-diacylglycerol--glycerol-3-phosphate 3-phosphatidyltransferase synthesizes phosphatidylglycerophosphate (PGP). Sixth, phosphatidylglycerophosphatase and protein-tyrosine phosphatase dephosphorylates PGP to form phosphatidylglycerol (PG). Last, cardiolipin synthase catalyzes the synthesis of cardiolipin by transferring a phosphatidyl group from a second CDP-diacylglycerol to PG.

Proteins
Probable glycerol-3-phosphate dehydrogenase 2 (gpdh-2, P34517); Probable cardiolipin synthase (CMP-forming) (crls-1, O01916); Uncharacterized protein (F13D11.3, Q19388); CDP-diacylglycerol--glycerol-3-phosphate 3-phosphatidyltransferase (pgs-1, Q9BL79); Phosphatidate cytidylyltransferase (cdgs-1, P53439); Putative 1-acyl-sn-glycerol-3-phosphate acyltransferase acl-1 (acl-1, Q93841); Probable glycerol-3-phosphate acyltransferase, mitochondrial (acl-6, Q22949)

Metabolites
CDP-DG(18:1(9Z)/18:3(6Z,9Z,12Z)); CDP-DG(18:3(6Z,9Z,12Z)/18:3(6Z,9Z,12Z)); CL(18:1(9Z)/18:3(6Z,9Z,12Z)/18:3(6Z,9Z,12Z)/18:3(6Z,9Z,12Z)); Coenzyme A; Cytidine monophosphate; Cytidine triphosphate; Dihydroxyacetone phosphate; Glycerol 3-phosphate; Hydrogen Ion; LPA(18:1(9Z)/0:0); NAD; NADH; Oleoyl-CoA; PA(18:1(9Z)/18:3(6Z,9Z,12Z)); PG(18:1(9Z)/18:3(6Z,9Z,12Z)); PGP(18:1(9Z)/18:3(6Z,9Z,12Z)); Phosphate; Pyrophosphate; Water; gamma-Linolenoyl-CoA

Reactions
1. NADH + Dihydroxyacetone phosphate + Hydrogen Ion => NAD + Glycerol 3-phosphate; enzyme: Glycerol-3-phosphate dehydrogenase [NAD(+)], cytoplasmic (gpdh-2)
2. Oleoyl-CoA + Glycerol 3-phosphate => Coenzyme A + LPA(18:1(9Z)/0:0); enzyme: Probable glycerol-3-phosphate acyltransferase, mitochondrial (acl-6)
3. LPA(18:1(9Z)/0:0) + gamma-Linolenoyl-CoA => Coenzyme A + PA(18:1(9Z)/18:3(6Z,9Z,12Z)); enzyme: Putative 1-acyl-sn-glycerol-3-phosphate acyltransferase acl-1 (acl-1)
4. Transport: PA(18:1(9Z)/18:3(6Z,9Z,12Z)) [Mitochondrial Outer Membrane] => PA(18:1(9Z)/18:3(6Z,9Z,12Z)) [Mitochondrial Inner Membrane]
5. Cytidine triphosphate + PA(18:1(9Z)/18:3(6Z,9Z,12Z)) => CDP-DG(18:1(9Z)/18:3(6Z,9Z,12Z)) + Pyrophosphate; enzyme: Phosphatidate cytidylyltransferase (cdgs-1); EC 2.7.7.41
6. CDP-DG(18:1(9Z)/18:3(6Z,9Z,12Z)) + Glycerol 3-phosphate => Cytidine monophosphate + PGP(18:1(9Z)/18:3(6Z,9Z,12Z)); enzyme: CDP-diacylglycerol--glycerol-3-phosphate 3-phosphatidyltransferase (pgs-1); EC 2.7.8.5
7. Water + PGP(18:1(9Z)/18:3(6Z,9Z,12Z)) => PG(18:1(9Z)/18:3(6Z,9Z,12Z)) + Phosphate; enzyme: Uncharacterized protein (F13D11.3)
8. CDP-DG(18:3(6Z,9Z,12Z)/18:3(6Z,9Z,12Z)) + PG(18:1(9Z)/18:3(6Z,9Z,12Z)) => Cytidine monophosphate + CL(18:1(9Z)/18:3(6Z,9Z,12Z)/18:3(6Z,9Z,12Z)/18:3(6Z,9Z,12Z)); enzyme: Probable cardiolipin synthase (CMP-forming) (crls-1)

Linked pathways
Glycolysis via Dihydroxyacetone phosphate

References
PMID 22409430, PMID 28978773, PMID 26121959, PMID 7906398, PMID 9851916, PMID 24449268